A KEGG organism pathway
Organism: Flavobacterium crocinum (Prokaryotes > Bacteria > Bacteroidota > Flavobacterium)
The steps and any description are KEGG's general ones. This genome's genes are matched to them by orthology.

## Reaction sequence 1
(1) beta-D-Glucose 6-phosphate => D-Glucono-1,5-lactone 6-phosphate. beta-D-Glucose 6-phosphate + NADP+ <=> D-Glucono-1,5-lactone 6-phosphate + NADPH + H+ (R02736, EC 1.1.1.363, 1.1.1.49). Catalysed by glucose-6-phosphate 1-dehydrogenase: HYN56_15905. Alternatively: beta-D-Glucose 6-phosphate + NAD+ <=> D-Glucono-1,5-lactone 6-phosphate + NADH + H+ (R10907, EC 1.1.1.363). Catalysed by glucose-6-phosphate 1-dehydrogenase: HYN56_15905.
(2) D-Glucono-1,5-lactone 6-phosphate => 6-Phospho-D-gluconate. D-Glucono-1,5-lactone 6-phosphate + H2O <=> 6-Phospho-D-gluconate (R02035, EC 3.1.1.31). Catalysed by 6-phosphogluconolactonase: pgl (HYN56_15900); 6-phosphogluconolactonase: HYN56_13335, HYN56_22990.
(3) 6-Phospho-D-gluconate => D-Ribulose 5-phosphate. 6-Phospho-D-gluconate + NADP+ <=> D-Ribulose 5-phosphate + CO2 + NADPH + H+ (R01528, EC 1.1.1.44). Catalysed by 6-phosphogluconate dehydrogenase: HYN56_15910. Alternatively: 6-Phospho-D-gluconate + NAD+ <=> D-Ribulose 5-phosphate + CO2 + NADH + H+ (R10221, EC 1.1.1.343). Catalysed by 6-phosphogluconate dehydrogenase: HYN56_15910.
(4) D-Ribulose 5-phosphate <=> D-Xylulose 5-phosphate (R01529, EC 5.1.3.1). Catalysed by ribulose-phosphate 3-epimerase: HYN56_07430.
(5) From the product of step 3: D-Ribulose 5-phosphate <=> D-Ribose 5-phosphate. D-Ribose 5-phosphate <=> D-Ribulose 5-phosphate (R01056, EC 5.3.1.6). Catalysed by ribose 5-phosphate isomerase B: rpiB (HYN56_05150).
(6) D-Ribose 5-phosphate + D-Xylulose 5-phosphate <=> Sedoheptulose 7-phosphate + D-Glyceraldehyde 3-phosphate. Sedoheptulose 7-phosphate + D-Glyceraldehyde 3-phosphate <=> D-Ribose 5-phosphate + D-Xylulose 5-phosphate (R01641, EC 2.2.1.1). Catalysed by transketolase: HYN56_00245, HYN56_00250, HYN56_10995, HYN56_11000.
(7) Sedoheptulose 7-phosphate + D-Glyceraldehyde 3-phosphate <=> D-Erythrose 4-phosphate + D-Fructose 6-phosphate (R08575, EC 2.2.1.2). Catalysed by transaldolase: fsa (HYN56_10840), fsa (HYN56_21995).
(8) D-Erythrose 4-phosphate + D-Xylulose 5-phosphate <=> D-Fructose 6-phosphate + D-Glyceraldehyde 3-phosphate. D-Fructose 6-phosphate + D-Glyceraldehyde 3-phosphate <=> D-Erythrose 4-phosphate + D-Xylulose 5-phosphate (R01067, EC 2.2.1.1). Catalysed by transketolase: HYN56_00245, HYN56_00250, HYN56_10995, HYN56_11000.
(9) D-Fructose 6-phosphate <=> alpha-D-Glucose 6-phosphate. alpha-D-Glucose 6-phosphate <=> D-Fructose 6-phosphate (R13199, EC 5.3.1.9). Catalysed by glucose-6-phosphate isomerase: HYN56_03665.
(10) alpha-D-Glucose 6-phosphate <=> beta-D-Glucose 6-phosphate (R02739, EC 5.3.1.9). Catalysed by glucose-6-phosphate isomerase: HYN56_03665.

## Reaction sequence 2
(1) Acetyl-CoA + Oxaloacetate <=> Citrate. Citrate + CoA <=> Acetyl-CoA + H2O + Oxaloacetate (R00351, EC 2.3.3.1). Catalysed by citrate synthase: gltA (HYN56_01905).
(2) Citrate => Isocitrate. Citrate <=> cis-Aconitate + H2O (R01325, EC 4.2.1.3). Catalysed by aconitate hydratase 2 / 2-methylisocitrate dehydratase: HYN56_10555; aconitate hydratase A / 2-methylisocitrate dehydratase: HYN56_10560, acnA (HYN56_16670). Then: Isocitrate <=> cis-Aconitate + H2O (R01900, EC 4.2.1.3). Catalysed by aconitate hydratase 2 / 2-methylisocitrate dehydratase: HYN56_10555; aconitate hydratase A / 2-methylisocitrate dehydratase: HYN56_10560, acnA. Alternatively: Citrate <=> Isocitrate (R01324, EC 4.2.1.3). Catalysed by aconitate hydratase 2 / 2-methylisocitrate dehydratase: HYN56_10555; aconitate hydratase A / 2-methylisocitrate dehydratase: HYN56_10560, acnA.
(3) Isocitrate => 2-Oxoglutarate. Isocitrate + NADP+ <=> Oxalosuccinate + NADPH + H+ (R01899, EC 1.1.1.42). Catalysed by isocitrate dehydrogenase: HYN56_12070. Then: Oxalosuccinate <=> 2-Oxoglutarate + CO2 (R00268, EC 1.1.1.42). Catalysed by isocitrate dehydrogenase: HYN56_12070. Alternatively: Isocitrate + NADP+ <=> 2-Oxoglutarate + CO2 + NADPH + H+ (R00267, EC 1.1.1.42). Catalysed by isocitrate dehydrogenase: HYN56_12070.
(4) 2-Oxoglutarate + Enzyme N6-(lipoyl)lysine => [Dihydrolipoyllysine-residue succinyltransferase] S-succinyldihydrolipoyllysine. 2-Oxoglutarate + Thiamin diphosphate <=> 3-Carboxy-1-hydroxypropyl-ThPP + CO2 (R00621, EC 1.2.4.2). Catalysed by 2-oxoglutarate dehydrogenase E1 component: HYN56_06345. Then: 3-Carboxy-1-hydroxypropyl-ThPP + Enzyme N6-(lipoyl)lysine <=> [Dihydrolipoyllysine-residue succinyltransferase] S-succinyldihydrolipoyllysine + Thiamin diphosphate (R03316, EC 1.2.4.2). Catalysed by 2-oxoglutarate dehydrogenase E1 component: HYN56_06345. Alternatively: 2-Oxoglutarate + Enzyme N6-(lipoyl)lysine <=> [Dihydrolipoyllysine-residue succinyltransferase] S-succinyldihydrolipoyllysine + CO2 (R01700, EC 1.2.4.2). Catalysed by 2-oxoglutarate dehydrogenase E1 component: HYN56_06345.
(5) [Dihydrolipoyllysine-residue succinyltransferase] S-succinyldihydrolipoyllysine => Succinyl-CoA + Enzyme N6-(dihydrolipoyl)lysine. Succinyl-CoA + Enzyme N6-(dihydrolipoyl)lysine <=> CoA + [Dihydrolipoyllysine-residue succinyltransferase] S-succinyldihydrolipoyllysine (R02570, EC 2.3.1.61). Catalysed by 2-oxoglutarate dehydrogenase E2 component (dihydrolipoamide succinyltransferase): HYN56_06340, HYN56_24585.
(6) Enzyme N6-(dihydrolipoyl)lysine => Enzyme N6-(lipoyl)lysine. Enzyme N6-(dihydrolipoyl)lysine + NAD+ <=> Enzyme N6-(lipoyl)lysine + NADH + H+ (R07618, EC 1.8.1.4). Catalysed by dihydrolipoyl dehydrogenase: lpdA (HYN56_11800), lpdA (HYN56_22875).
(7) Succinyl-CoA <=> Succinate. ATP + Succinate + CoA <=> ADP + Orthophosphate + Succinyl-CoA (R00405, EC 6.2.1.5). Catalysed by succinyl-CoA synthetase alpha subunit: HYN56_17655; succinyl-CoA synthetase beta subunit: HYN56_11970.
(8) Succinate <=> Fumarate. Quinone + Succinate <=> Hydroquinone + Fumarate (R02164, EC 1.3.5.1). Catalysed by succinate dehydrogenase flavoprotein subunit: HYN56_03310, HYN56_15400; succinate dehydrogenase iron-sulfur subunit: HYN56_03300, HYN56_15395; succinate dehydrogenase cytochrome b subunit: HYN56_03315.
(9) Fumarate <=> (S)-Malate. (S)-Malate <=> Fumarate + H2O (R01082, EC 4.2.1.2). Catalysed by fumarate hydratase, class I: HYN56_04405; fumarate hydratase, class II: fumC (HYN56_23490).
(10) (S)-Malate => Oxaloacetate. (S)-Malate + NAD+ <=> Oxaloacetate + NADH + H+ (R00342, EC 1.1.1.37). Catalysed by malate dehydrogenase: mdh (HYN56_12450). Alternatively: (S)-Malate + Quinone <=> Oxaloacetate + Hydroquinone (R00361, EC 1.1.5.4). Catalysed by malate dehydrogenase (quinone): HYN56_13805.

## Reaction sequence 3
(1) Glycerone phosphate <=> D-Glyceraldehyde 3-phosphate. D-Glyceraldehyde 3-phosphate <=> Glycerone phosphate (R01015, EC 5.3.1.1). Catalysed by triosephosphate isomerase (TIM): HYN56_14515.
(2) D-Glyceraldehyde 3-phosphate <=> 3-Phospho-D-glyceroyl phosphate. D-Glyceraldehyde 3-phosphate + Orthophosphate + NAD+ <=> 3-Phospho-D-glyceroyl phosphate + NADH + H+ (R01061, EC 1.2.1.12). Catalysed by glyceraldehyde 3-phosphate dehydrogenase (phosphorylating): HYN56_00085, gap (HYN56_01155), HYN56_19155, gap (HYN56_22125).
(3) 3-Phospho-D-glyceroyl phosphate <=> 3-Phospho-D-glycerate. ATP + 3-Phospho-D-glycerate <=> ADP + 3-Phospho-D-glyceroyl phosphate (R01512, EC 2.7.2.3). Catalysed by phosphoglycerate kinase: pgk (HYN56_04905).
(4) 3-Phospho-D-glycerate <=> 2-Phospho-D-glycerate. 2-Phospho-D-glycerate <=> 3-Phospho-D-glycerate (R01518, EC 5.4.2.12). Catalysed by 2,3-bisphosphoglycerate-independent phosphoglycerate mutase: HYN56_09250.
(5) 2-Phospho-D-glycerate <=> Phosphoenolpyruvate. 2-Phospho-D-glycerate <=> Phosphoenolpyruvate + H2O (R00658, EC 4.2.1.11). Catalysed by enolase 1/2/3: HYN56_01910.
(6) Phosphoenolpyruvate => Pyruvate. ATP + Pyruvate <=> ADP + Phosphoenolpyruvate (R00200, EC 2.7.1.40). Catalysed by pyruvate kinase: pyk (HYN56_05855).

## Reaction sequence 4
(1) D-Ribulose 5-phosphate + Formaldehyde <=> D-arabino-Hex-3-ulose 6-phosphate (R05338, EC 4.1.2.43). Catalysed by 3-hexulose-6-phosphate synthase: hxlA (HYN56_16620).
(2) D-arabino-Hex-3-ulose 6-phosphate <=> D-Fructose 6-phosphate (R05339, EC 5.3.1.27). Catalysed by 6-phospho-3-hexuloisomerase: hxlB (HYN56_16625).
(3) D-Fructose 6-phosphate => D-Fructose 1,6-bisphosphate. ATP + D-Fructose 6-phosphate <=> ADP + D-Fructose 1,6-bisphosphate (R00756, EC 2.7.1.11). Catalysed by 6-phosphofructokinase 1: pfkA (HYN56_22130).
(4) D-Fructose 1,6-bisphosphate <=> D-Glyceraldehyde 3-phosphate. D-Fructose 1,6-bisphosphate <=> Glycerone phosphate + D-Glyceraldehyde 3-phosphate (R01068, EC 4.1.2.13). Catalysed by fructose-bisphosphate aldolase, class I: HYN56_04780; fructose-bisphosphate aldolase, class II: HYN56_07590.

## Reaction sequence 5
(1) Glycine + Lipoylprotein <=> [Protein]-S8-aminomethyldihydrolipoyllysine + CO2 (R03425, EC 1.4.4.2). Catalysed by glycine cleavage system P protein (glycine dehydrogenase): gcvP (HYN56_02280).
(2) [Protein]-S8-aminomethyldihydrolipoyllysine + Tetrahydrofolate <=> Dihydrolipoylprotein + 5,10-Methylenetetrahydrofolate + Ammonia (R04125, EC 2.1.2.10). Catalysed by glycine cleavage system T protein (aminomethyltransferase): gcvT (HYN56_14025).
(3) Dihydrolipoylprotein => Lipoylprotein. Dihydrolipoylprotein + NAD+ <=> Lipoylprotein + NADH + H+ (R03815, EC 1.8.1.4). Catalysed by dihydrolipoyl dehydrogenase: lpdA.
(4) From the substrate of step 2: Glycine + Tetrahydrofolate => Ammonia + 5,10-Methylenetetrahydrofolate. Glycine + Tetrahydrofolate + NAD+ <=> 5,10-Methylenetetrahydrofolate + Ammonia + CO2 + NADH + H+ (R01221, EC 1.4.1.27). Catalysed by glycine cleavage system P protein (glycine dehydrogenase): gcvP; dihydrolipoyl dehydrogenase: lpdA; glycine cleavage system T protein (aminomethyltransferase): gcvT; glycine cleavage system H protein: gcvH (HYN56_08640).

## Reaction sequence 6
(1) 3-Phospho-D-glycerate => 3-Phosphonooxypyruvate. 3-Phospho-D-glycerate + NAD+ <=> 3-Phosphonooxypyruvate + NADH + H+ (R01513, EC 1.1.1.95). Catalysed by D-3-phosphoglycerate dehydrogenase / 2-oxoglutarate reductase: HYN56_04185, HYN56_13390.
(2) 3-Phosphonooxypyruvate => O-Phospho-L-serine. O-Phospho-L-serine + 2-Oxoglutarate <=> 3-Phosphonooxypyruvate + L-Glutamate (R04173, EC 2.6.1.52). Catalysed by phosphoserine aminotransferase: HYN56_13395.
(3) O-Phospho-L-serine => L-Serine. O-Phospho-L-serine + H2O <=> L-Serine + Orthophosphate (R00582, EC 3.1.3.3). Catalysed by phosphoserine phosphatase: serB (HYN56_08965).

## Reaction sequence 7
(1) Acetyl-CoA <=> Acetyl phosphate. Acetyl-CoA + Orthophosphate <=> CoA + Acetyl phosphate (R00230, EC 2.3.1.8). Catalysed by phosphate acetyltransferase: HYN56_14395.
(2) Acetyl phosphate <=> Acetate. ATP + Acetate <=> ADP + Acetyl phosphate (R00315, EC 2.7.2.1). Catalysed by acetate kinase: HYN56_14400.

## Reaction sequence 8 (genes listed for only part of it)
(1) CO2 + D-Ribulose 1,5-bisphosphate => 3-Phospho-D-glycerate. Reaction R00024. No gene is listed for this step.
(2) 3-Phospho-D-glycerate <=> 3-Phospho-D-glyceroyl phosphate. Reaction R01512 (pgk), as in step 3 of reaction sequence 3.
(3) 3-Phospho-D-glyceroyl phosphate <=> D-Glyceraldehyde 3-phosphate. Reaction R01061 (HYN56_00085, gap, HYN56_19155), as in step 2 of reaction sequence 3.
(4) D-Glyceraldehyde 3-phosphate <=> Glycerone phosphate. Reaction R01015 (HYN56_14515), as in step 1 of reaction sequence 3.
(5) D-Glyceraldehyde 3-phosphate + Glycerone phosphate <=> D-Fructose 1,6-bisphosphate. Reaction R01068 (HYN56_04780, HYN56_07590), as in step 4 of reaction sequence 4.
(6) D-Fructose 1,6-bisphosphate => D-Fructose 6-phosphate. D-Fructose 1,6-bisphosphate + H2O <=> D-Fructose 6-phosphate + Orthophosphate (R00762, EC 3.1.3.11). Catalysed by fructose-1,6-bisphosphatase I: HYN56_02730.
(7) D-Fructose 6-phosphate + D-Glyceraldehyde 3-phosphate <=> D-Erythrose 4-phosphate + D-Xylulose 5-phosphate. Reaction R01067 (HYN56_00245, HYN56_00250, HYN56_10995, HYN56_11000), as in step 8 of reaction sequence 1.
(8) D-Erythrose 4-phosphate + Glycerone phosphate => Sedoheptulose 1,7-bisphosphate. Sedoheptulose 1,7-bisphosphate <=> Glycerone phosphate + D-Erythrose 4-phosphate (R01829, EC 4.1.2.13). Catalysed by fructose-bisphosphate aldolase, class I: HYN56_04780; fructose-bisphosphate aldolase, class II: HYN56_07590.
(9) From the product of step 7: D-Erythrose 4-phosphate + D-Fructose 6-phosphate <=> Sedoheptulose 7-phosphate + D-Glyceraldehyde 3-phosphate. Reaction R08575 (fsa), as in step 7 of reaction sequence 1.
(10) From the product of step 8: Sedoheptulose 1,7-bisphosphate => Sedoheptulose 7-phosphate. Reaction R01845. No gene is listed for this step.
(11) Sedoheptulose 7-phosphate + D-Glyceraldehyde 3-phosphate <=> D-Ribose 5-phosphate + D-Xylulose 5-phosphate. Reaction R01641 (HYN56_00245, HYN56_00250, HYN56_10995, HYN56_11000), as in step 6 of reaction sequence 1.
(12) D-Ribose 5-phosphate <=> D-Ribulose 5-phosphate. Reaction R01056 (rpiB), as in step 5 of reaction sequence 1.
(13) From the product of step 11: D-Xylulose 5-phosphate <=> D-Ribulose 5-phosphate. Reaction R01529 (HYN56_07430), as in step 4 of reaction sequence 1.
(14) D-Ribulose 5-phosphate => D-Ribulose 1,5-bisphosphate. Reaction R01523. No gene is listed for this step.

## Reaction sequence 9 (genes listed for only part of it)
(1) D-Gluconic acid => 2-Dehydro-3-deoxy-D-gluconate. Reaction R01538. No gene is listed for this step.
(2) 2-Dehydro-3-deoxy-D-gluconate => 2-Dehydro-3-deoxy-6-phospho-D-gluconate. ATP + 2-Dehydro-3-deoxy-D-gluconate <=> ADP + 2-Dehydro-3-deoxy-6-phospho-D-gluconate (R01541, EC 2.7.1.45). Catalysed by 2-dehydro-3-deoxygluconokinase: HYN56_20945.
(3) 2-Dehydro-3-deoxy-6-phospho-D-gluconate <=> D-Glyceraldehyde 3-phosphate + Pyruvate (R05605, EC 4.1.2.14). Catalysed by 2-dehydro-3-deoxyphosphogluconate aldolase / (4S)-4-hydroxy-2-oxoglutarate aldolase: HYN56_20660, HYN56_20940.
(4) D-Glyceraldehyde 3-phosphate <=> 3-Phospho-D-glyceroyl phosphate. Reaction R01061 (HYN56_00085, gap, HYN56_19155), as in step 2 of reaction sequence 3.
(5) 3-Phospho-D-glyceroyl phosphate <=> 3-Phospho-D-glycerate. Reaction R01512 (pgk), as in step 3 of reaction sequence 3.

## Reaction sequence 10 (genes listed for only part of it)
(1) Phosphoenolpyruvate => Oxaloacetate. Orthophosphate + Oxaloacetate <=> H2O + Phosphoenolpyruvate + CO2 (R00345, EC 4.1.1.31). Catalysed by phosphoenolpyruvate carboxylase: HYN56_18005.
(2) Oxaloacetate <=> L-Aspartate. Reaction R00355. No gene is listed for this step.
(3) L-Aspartate <=> Oxaloacetate. Reaction R00355. No gene is listed for this step.
(4) Oxaloacetate => Phosphoenolpyruvate. ATP + Oxaloacetate <=> ADP + Phosphoenolpyruvate + CO2 (R00341, EC 4.1.1.49). Catalysed by phosphoenolpyruvate carboxykinase (ATP): pckA (HYN56_07040).

## Reaction sequence 11 (genes listed for only part of it)
(1) Propanoyl-CoA => (S)-Methylmalonyl-CoA. Reaction R01859. No gene is listed for this step.
(2) (S)-Methylmalonyl-CoA => (R)-Methylmalonyl-CoA. (R)-Methylmalonyl-CoA <=> (S)-Methylmalonyl-CoA (R02765, EC 5.1.99.1). Catalysed by methylmalonyl-CoA/ethylmalonyl-CoA epimerase: mce (HYN56_03245), HYN56_16435.
(3) (R)-Methylmalonyl-CoA <=> Succinyl-CoA (R00833, EC 5.4.99.2). Catalysed by methylmalonyl-CoA mutase: HYN56_00045, HYN56_00060.

## Further reactions
Acetyl-CoA => Malonyl-CoA. ATP + Acetyl-CoA + HCO3- <=> ADP + Orthophosphate + Malonyl-CoA (R00742, EC 6.4.1.2). Catalysed by acetyl-CoA carboxylase, biotin carboxylase subunit: accC (HYN56_03200); acetyl-CoA carboxylase carboxyl transferase subunit alpha: HYN56_00220; acetyl-CoA carboxylase carboxyl transferase subunit beta: accD (HYN56_07585); acetyl-CoA carboxylase biotin carboxyl carrier protein: HYN56_03205.
Crotonoyl-CoA <=> (S)-3-Hydroxybutanoyl-CoA. (S)-3-Hydroxybutanoyl-CoA <=> Crotonoyl-CoA + H2O (R03026, EC 4.2.1.150). Catalysed by short-chain-enoyl-CoA hydratase: HYN56_04695.
(S)-3-Hydroxybutanoyl-CoA <=> Acetoacetyl-CoA. (S)-3-Hydroxybutanoyl-CoA + NAD+ <=> Acetoacetyl-CoA + NADH + H+ (R01975, EC 1.1.1.35). Catalysed by 3-hydroxyacyl-CoA dehydrogenase: HYN56_23315.
Acetoacetyl-CoA <=> Acetyl-CoA. 2 Acetyl-CoA <=> CoA + Acetoacetyl-CoA (R00238, EC 2.3.1.9). Catalysed by acetyl-CoA C-acetyltransferase: HYN56_15405, HYN56_22545.
Pyruvate => Phosphoenolpyruvate. ATP + Pyruvate + H2O <=> AMP + Phosphoenolpyruvate + Orthophosphate (R00199, EC 2.7.9.2). Catalysed by pyruvate, water dikinase: HYN56_13050.
(2S)-Ethylmalonyl-CoA <=> (2R)-Ethylmalonyl-CoA (R09979, EC 5.1.99.1). Catalysed by methylmalonyl-CoA/ethylmalonyl-CoA epimerase: mce, HYN56_16435.
Hydrogen peroxide => Oxygen. 2 Hydrogen peroxide <=> Oxygen + 2 H2O (R00009, EC 1.11.1.6). Catalysed by catalase: HYN56_12745, katE (HYN56_16850).
Glycine => L-Serine. 5,10-Methylenetetrahydrofolate + Glycine + H2O <=> Tetrahydrofolate + L-Serine (R00945, EC 2.1.2.1). Catalysed by glycine hydroxymethyltransferase: glyA (HYN56_15000).
Acetate => Acetyl-CoA. ATP + Acetate + CoA <=> AMP + Diphosphate + Acetyl-CoA (R00235, EC 6.2.1.1). Catalysed by acetyl-CoA synthetase: acs (HYN56_17855).
10-Formyltetrahydrofolate => 5,10-Methenyltetrahydrofolate. 5,10-Methenyltetrahydrofolate + H2O <=> 10-Formyltetrahydrofolate + H+ (R01655, EC 3.5.4.9). Catalysed by methylenetetrahydrofolate dehydrogenase (NADP+) / methenyltetrahydrofolate cyclohydrolase: HYN56_01235.
5,10-Methenyltetrahydrofolate => 5,10-Methylenetetrahydrofolate. 5,10-Methylenetetrahydrofolate + NADP+ <=> 5,10-Methenyltetrahydrofolate + NADPH (R01220, EC 1.5.1.5). Catalysed by methylenetetrahydrofolate dehydrogenase (NADP+) / methenyltetrahydrofolate cyclohydrolase: HYN56_01235.
5,10-Methylenetetrahydrofolate => 5-Methyltetrahydrofolate. 5-Methyltetrahydrofolate + NAD+ <=> 5,10-Methylenetetrahydrofolate + NADH + H+ (R07168, EC 1.5.1.54). Catalysed by methylenetetrahydrofolate reductase (NADH): metF (HYN56_07830).
Propanoyl-CoA => Propenoyl-CoA. Propanoyl-CoA + Oxygen <=> Propenoyl-CoA + Hydrogen peroxide (R12356, EC 1.3.3.6). Catalysed by acyl-CoA oxidase: HYN56_15065.
(S)-Malate <=> Pyruvate + CO2. (S)-Malate + NADP+ <=> Pyruvate + CO2 + NADPH + H+ (R00216, EC 1.1.1.40). Catalysed by malate dehydrogenase (oxaloacetate-decarboxylating)(NADP+): HYN56_08625.
L-Serine => O-Acetyl-L-serine. L-Serine + Acetyl-CoA <=> O-Acetyl-L-serine + CoA (R00586, EC 2.3.1.30). Catalysed by serine O-acetyltransferase: HYN56_13720, HYN56_18140.
D-Ribose 5-phosphate <=> 5-Phospho-alpha-D-ribose 1-diphosphate. ATP + D-Ribose 5-phosphate <=> AMP + 5-Phospho-alpha-D-ribose 1-diphosphate (R01049, EC 2.7.6.1). Catalysed by ribose-phosphate pyrophosphokinase: HYN56_03775, HYN56_05775.
2-Oxoglutarate <=> L-Glutamate. L-Glutamate + NADP+ + H2O <=> 2-Oxoglutarate + Ammonia + NADPH + H+ (R00248, EC 1.4.1.3). Catalysed by glutamate dehydrogenase (NAD(P)+): HYN56_21355.
(Z)-But-2-ene-1,2,3-tricarboxylate <=> (2S,3R)-3-Hydroxybutane-1,2,3-tricarboxylate. (2S,3R)-3-Hydroxybutane-1,2,3-tricarboxylate <=> (Z)-But-2-ene-1,2,3-tricarboxylate + H2O (R04425, EC 4.2.1.99). Catalysed by aconitate hydratase 2 / 2-methylisocitrate dehydratase: HYN56_10555; aconitate hydratase A / 2-methylisocitrate dehydratase: HYN56_10560, acnA.
Isocitrate => Glyoxylate. Isocitrate <=> Succinate + Glyoxylate (R00479, EC 4.1.3.1). Catalysed by isocitrate/methylisocitrate lyase: HYN56_09160.
Pyruvate => Acetyl-CoA. Pyruvate + CoA + NAD+ <=> Acetyl-CoA + CO2 + NADH + H+ (R00209, EC 1.2.1.104). Catalysed by pyruvate dehydrogenase E1 component subunit alpha: pdhA (HYN56_08050); pyruvate dehydrogenase E1 component subunit beta: HYN56_07650; dihydrolipoyl dehydrogenase: lpdA; pyruvate dehydrogenase E2 component (dihydrolipoyllysine-residue acetyltransferase): HYN56_08045.
Crotonoyl-CoA => Butanoyl-CoA. Butanoyl-CoA + NAD+ <=> Crotonoyl-CoA + NADH + H+ (R01171, EC 1.3.1.44). Catalysed by enoyl-[acyl-carrier protein] reductase / trans-2-enoyl-CoA reductase (NAD+): HYN56_14740.
Butanoyl-CoA => Crotonoyl-CoA. Butanoyl-CoA + FAD <=> FADH2 + Crotonoyl-CoA (R01175, EC 1.3.3.6). Catalysed by acyl-CoA oxidase: HYN56_15065.
(S)-3-Hydroxybutanoyl-CoA <=> Acetoacetyl-CoA. (S)-3-Hydroxybutanoyl-CoA + NADP+ <=> Acetoacetyl-CoA + NADPH + H+ (R01976, EC 1.1.1.157). Catalysed by 3-hydroxybutyryl-CoA dehydrogenase: HYN56_14805.
D-Glyceraldehyde 3-phosphate => 3-Phospho-D-glycerate. D-Glyceraldehyde 3-phosphate + NADP+ + H2O <=> 3-Phospho-D-glycerate + NADPH + H+ (R01058, EC 1.2.1.9). Catalysed by glyceraldehyde-3-phosphate dehydrogenase (NADP+): HYN56_23970.
2-Oxoglutarate => Succinyl-CoA. 2-Oxoglutarate + CoA + NAD+ <=> Succinyl-CoA + CO2 + NADH + H+ (R08549, EC 1.2.1.105). Catalysed by 2-oxoglutarate dehydrogenase E1 component: HYN56_06345; dihydrolipoyl dehydrogenase: lpdA; 2-oxoglutarate dehydrogenase E2 component (dihydrolipoamide succinyltransferase): HYN56_06340, HYN56_24585.
alpha-D-Glucose 6-phosphate <=> beta-D-Fructose 6-phosphate (R02740, EC 5.3.1.9). Catalysed by glucose-6-phosphate isomerase: HYN56_03665.
L-Serine => Ammonia + Pyruvate. L-Serine <=> Pyruvate + Ammonia (R00220, EC 4.3.1.17, 4.3.1.19). Catalysed by L-serine dehydratase: HYN56_23040; threonine dehydratase: HYN56_10305.

Name of this pathway: Carbon metabolism - Flavobacterium crocinum
KEGG pathway fcr01200
Class: Pathway map

Carbon metabolism is the most basic aspect of life. This map presents an overall view of central carbon metabolism, where the number of carbons is shown for each compound denoted by a circle, excluding a cofactor (CoA, CoM, THF, or THMPT) that is replaced by an asterisk. The map contains carbon utilization pathways of glycolysis (map00010), pentose phosphate pathway (map00030), and citrate cycle (map00020), and six known carbon fixation pathways (map00710 and map00720) as well as some pathways of methane metabolism (map00680). The six carbon fixation pathways are: (1) reductive pentose phosphate cycle (Calvin cycle) in plants and cyanobacteria that perform oxygenic photosynthesis, (2) reductive citrate cycle in photosynthetic green sulfur bacteria and some chemolithoautotrophs, (3) 3-hydroxypropionate bi-cycle in photosynthetic green nonsulfur bacteria, two variants of 4-hydroxybutyrate pathways in Crenarchaeota called (4) hydroxypropionate-hydroxybutyrate cycle and (5) dicarboxylate-hydroxybutyrate cycle, and (6) reductive acetyl-CoA pathway in methanogenic bacteria.

## Modules complete in this genome
Serine biosynthesis, glycerate-3P => serine (M00020)
Formaldehyde assimilation, ribulose monophosphate pathway (M00345)
Citrate cycle, first carbon oxidation, oxaloacetate => 2-oxoglutarate (M00010)
Citrate cycle, second carbon oxidation, 2-oxoglutarate => oxaloacetate (M00011)
Glyoxylate cycle (M00012)
Glycolysis, core module involving three-carbon compounds (M00002)
Pentose phosphate pathway (Pentose phosphate cycle) (M00004)
PRPP biosynthesis, ribose-5P => PRPP (M00005)
Pentose phosphate pathway, oxidative phase, glucose-6P => ribulose-5P (M00006)
Pentose phosphate pathway, non-oxidative phase, fructose-6P => ribose-5P (M00007)
Citrate cycle (TCA cycle, Krebs cycle) (M00009)
Glycine cleavage system (M00621)
Phosphate acetyltransferase-acetate kinase pathway, acetyl-CoA => acetate (M00579)
CAM (Crassulacean acid metabolism), dark (M00168)
Pyruvate oxidation, pyruvate => acetyl-CoA (M00307)
